Lactobacillus jensenii 269-3 (Tjmoutinho/Lactobacillus): Reactions with no subsystem (part 1 of 2)
Organism: Lactobacillus jensenii
237 reactions and 168 genes.

- 24 CDPglycerol + Diglucosyl-1,2 diisohexadecanoylglycerol <=> 24 CMP + 24 H+ + Isohexadecanoyllipoteichoic acid (n=24), linked, unsubstituted in the cytosol. isohexadecanoyl-lipoteichoic acid synthesis (n=24), linked, unsubstituted (EC 2.7.8.12), encoded by 596325_._3_._peg_._992.
- 24 ATP + 24 D-Alanine + Isohexadecanoyllipoteichoic acid (n=24), linked, unsubstituted => 24 PPi + 24 AMP + 48 H+ + Isohexadecanoyllipoteichoic acid (n=24), linked, D-alanine substituted in the cytosol. isohexadecanoyl-lipoteichoic acid synthesis (n=24), unlinked, D-alanine substituted, encoded by 596325_._3_._peg_._1060.
- 24 UDP-glucose + Isohexadecanoyllipoteichoic acid (n=24), linked, unsubstituted <=> 24 UDP + Isohexadecanoyllipoteichoic acid (n=24), linked, glucose substituted in the cytosol. isohexadecanoyl-lipoteichoic acid synthesis (n=24), linked, glucose substituted (EC 2.4.1.52), encoded by 596325_._3_._peg_._995.
- => DNA replication in the cytosol. DNA replication, encoded by (596325_._3_._peg_._1116 or 596325_._3_._peg_._657) and (596325_._3_._peg_._1149 or 596325_._3_._peg_._830) and 596325_._3_._peg_._1007 and 596325_._3_._peg_._1109 and 596325_._3_._peg_._1110 and 596325_._3_._peg_._1113 and 596325_._3_._peg_._1114 and 596325_._3_._peg_._1291 and 596325_._3_._peg_._1298 and 596325_._3_._peg_._1299 and 596325_._3_._peg_._1309 and 596325_._3_._peg_._418 and 596325_._3_._peg_._440 and 596325_._3_._peg_._815 and 596325_._3_._peg_._823 and 596325_._3_._peg_._824 and 596325_._3_._peg_._862 and 596325_._3_._peg_._970 and 596325_._3_._peg_._976.
- 41.2914 ATP + 0.00793966 NAD + 0.00793966 NADP + 0.00793966 CoA + 0.00793966 FAD + 0.00793966 Pyridoxal phosphate + 0.00793966 S-Adenosyl-L-methionine + 0.261005 L-Glutamate + 0.00793966 Heme + 0.00793966 Mn2+ + 0.409331 Glycine + 0.00793966 Zn2+ + 0.267561 L-Alanine + 0.0424026 GTP + 0.323695 L-Lysine + 0.148326 L-Aspartate + 0.00793966 GSH + 0.00793966 Sulfate + 0.193398 L-Arginine + 0.0261242 CTP + 0.261005 L-Glutamine + 0.216753 L-Serine + 0.00793966 TPP + 0.00793966 Cu2+ + 0.113498 L-Methionine + 0.0282247 UTP + 0.00793966 Ca2+ + 0.0544956 L-Tryptophan + 0.176189 L-Phenylalanine + 41.257 H+ + 0.11104 L-Tyrosine + 0.056954 L-Cysteine + 0.00793966 Tetrahydrofolate + 0.00793966 Cl- + 0.34746 L-Leucine + 0.0176318 dATP + 0.00793966 Putrescine + 0.0819482 L-Histidine + 0.161028 L-Proline + 0.148326 L-Asparagine + 0.00793966 Co2+ + 0.307716 L-Valine + 0.186842 L-Threonine + 0.00793966 Calomide + 0.00793966 10-Formyltetrahydrofolate + 0.00793966 K+ + 0.00793966 Riboflavin + 0.00924594 dGTP + 0.00793966 Mg + 0.00793966 Spermidine + 0.270429 L-Isoleucine + 0.00793966 5-Methyltetrahydrofolate + 0.00924594 dCTP + 0.0176318 TTP + 0.00793966 Siroheme + 0.00180606 Bactoprenyl diphosphate + 0.00793966 Fe2+ + 0.00793966 fe3 + 0.00180606 tcam + 0.00793966 ACP + 0.00793966 2-Demethylmenaquinone 8 + 0.00793966 Menaquinone 8 + 0.00858713 phosphatidylethanolamine dioctadecanoyl + 0.00858713 Phosphatidylglycerol dioctadecanoyl + 0.00793966 Ubiquinone-8 + 0.00180606 Peptidoglycan polymer (n subunits) + 0.00180606 glycerol teichoic acid (n=45), linked, unsubstituted + 0.00180606 glycerol teichoic acid (n=45), linked, D-ala substituted + 0.00180606 glycerol teichoic acid (n=45), linked, glucose substituted + 0.00858713 Diisoheptadecanoylphosphatidylethanolamine + 0.00858713 Dianteisoheptadecanoylphosphatidylethanolamine + 0.00858713 Diisoheptadecanoylphosphatidylglycerol + 0.00858713 Dianteisoheptadecanoylphosphatidylglycerol + 0.00180606 Stearoyllipoteichoic acid (n=24), linked, unsubstituted + 0.00180606 Isoheptadecanoyllipoteichoic acid (n=24), linked, unsubstituted + 0.00180606 Anteisoheptadecanoyllipoteichoic acid (n=24), linked, unsubstituted + 0.00180606 Stearoyllipoteichoic acid (n=24), linked, glucose substituted + 0.00180606 Isoheptadecanoyllipoteichoic acid (n=24), linked, glucose substituted + 0.00180606 Anteisoheptadecanoyllipoteichoic acid (n=24), linked, glucose substituted + 0.00180606 Stearoyllipoteichoic acid (n=24), linked, N-acetyl-D-glucosamine + 0.00180606 Isoheptadecanoyllipoteichoic acid (n=24), linked, N-acetyl-D-glucosamine + 0.00180606 Anteisoheptadecanoyllipoteichoic acid (n=24), linked, N-acetyl-D-glucosamine + 0.00180606 Stearoyllipoteichoic acid (n=24), linked, D-alanine substituted + 0.00180606 Isoheptadecanoyllipoteichoic acid (n=24), linked, D-alanine substituted + 0.00180606 Anteisoheptadecanoyllipoteichoic acid (n=24), linked, D-alanine substituted + 0.00858713 Stearoylcardiolipin (B. subtilis) + 0.00858713 Isoheptadecanoylcardiolipin (B. subtilis) + 0.00858713 Anteisoheptadecanoylcardiolipin (B. subtilis) + Protein biosynthesis + DNA replication + RNA transcription => 45.354 H2O + 41.257 ADP + 41.2491 Phosphate + 0.184902 PPi + 0.00793966 Dimethylbenzimidazole + 0.00793966 Cobinamide + Biomass + 0.00793966 apo-ACP + 0.00722423 Peptidoglycan polymer (n-1 subunits) in the cytosol. GramPositiveBiomass auto biomass, no gene assigned.
- Undecaprenyl-diphospho-N-acetylmuramoyl--N-acetylglucosamine-L-ala-D-glu-meso-2-6-diaminopimeloyl-D-ala-D-ala + Peptidoglycan polymer (n-1 subunits) <=> Bactoprenyl diphosphate + Peptidoglycan polymer (n subunits) in the cytosol. Peptidoglycan subunit synthesis, encoded by 596325_._3_._peg_._271 or 596325_._3_._peg_._780.
- Prenol-45n teichoic acid-glucose substituted + Peptidoglycan polymer (n-1 subunits) => H+ + Undecaprenylphosphate + glycerol teichoic acid (n=45), linked, glucose substituted in the cytosol. Teichoic acid (glucose substituted) export (EC 3.6.3.40), no gene assigned.
- Prenol-45n teichoic acid-alanine substituted + Peptidoglycan polymer (n-1 subunits) => H+ + Undecaprenylphosphate + glycerol teichoic acid (n=45), linked, D-ala substituted in the cytosol. Teichoic acid (D-alanine substituted) export (EC 3.6.3.40), no gene assigned.
- Prenol-45n teichoic acid + Peptidoglycan polymer (n-1 subunits) => H+ + Undecaprenylphosphate + glycerol teichoic acid (n=45), linked, unsubstituted in the cytosol. Teichoic acid (unsubstituted) export (EC 3.6.3.40), no gene assigned.
- H2O + gly-asp-L <=> Glycine + L-Aspartate in the cytosol. aminopeptidase (EC 3.4.13.18), encoded by 596325_._3_._peg_._580 or 596325_._3_._peg_._453.
- H2O + Gly-Phe <=> Glycine + L-Phenylalanine in the cytosol. Gly-Phe aminopeptidase (EC 3.4.11.2), encoded by 596325_._3_._peg_._580 or 596325_._3_._peg_._453.
- H2O + L-alanylglycine <=> Glycine + L-Alanine in the cytosol. aminopeptidase (EC 3.4.13.18), encoded by 596325_._3_._peg_._580 or 596325_._3_._peg_._453.
- H2O + Gly-Tyr <=> Glycine + L-Tyrosine in the cytosol. Gly-Try aminopeptidase (EC 3.4.11.2), encoded by 596325_._3_._peg_._580 or 596325_._3_._peg_._453.
- H2O + Gly-Gln <=> Glycine + L-Glutamine in the cytosol. aminopeptidase (EC 3.4.13.18), encoded by 596325_._3_._peg_._580 or 596325_._3_._peg_._453.
- H2O + Gly-Cys <=> Glycine + L-Cysteine in the cytosol. Gly-Cys aminopeptidase (EC 3.4.11.2), encoded by 596325_._3_._peg_._580 or 596325_._3_._peg_._453.
- H2O + gly-glu-L <=> L-Glutamate + Glycine in the cytosol. methionyl aminopeptidase, encoded by 596325_._3_._peg_._580 or 596325_._3_._peg_._453.
- ATP + L-Glutamate + 10-Formyltetrahydrofolate => ADP + Phosphate + H+ + 10-Formyl-THF-L-glutamate in the cytosol. 10-Formyltetrahydrofolate:L-glutamate ligase (ADP-forming) (EC 6.3.2.12, 6.3.2.17), encoded by 596325_._3_._peg_._909 and 596325_._3_._peg_._909.
- H2O + ala-L-glu-L <=> L-Glutamate + L-Alanine in the cytosol. methionyl aminopeptidase, encoded by 596325_._3_._peg_._580 or 596325_._3_._peg_._453.
- 2-Oxoglutarate + 4-Hydroxy-L-glutamate <=> L-Glutamate + 4-Hydroxy-2-oxoglutarate in the cytosol. 4-Hydroxy-L-glutamate:2-oxoglutarate aminotransferase (EC 2.6.1.23), encoded by 596325_._3_._peg_._1521.
- ATP + L-Glutamate + H+ <=> ADP + L-Glutamyl 1-phosphate in the cytosol. ATP:L-glutamate 1-phosphotransferase (EC 2.7.2.13), encoded by 596325_._3_._peg_._509.
- H2O + ala-L-Thr-L <=> L-Alanine + L-Threonine in the cytosol. methionyl aminopeptidase, encoded by 596325_._3_._peg_._580 or 596325_._3_._peg_._453.
- H2O + Ala-Gln <=> L-Alanine + L-Glutamine in the cytosol. aminopeptidase (EC 3.4.13.18), encoded by 596325_._3_._peg_._580 or 596325_._3_._peg_._453.
- H2O + ala-L-asp-L <=> L-Alanine + L-Aspartate in the cytosol. aminopeptidase (EC 3.4.13.18), encoded by 596325_._3_._peg_._580 or 596325_._3_._peg_._453.
- H2O + Ala-His <=> L-Alanine + L-Histidine in the cytosol. aminopeptidase (EC 3.4.13.18), encoded by 596325_._3_._peg_._580 or 596325_._3_._peg_._453.
- H2O + H+ + met-L-ala-L <=> L-Alanine + L-Methionine in the cytosol. methionyl aminopeptidase, encoded by 596325_._3_._peg_._580 or 596325_._3_._peg_._453.
- H2O + Gly-Met <=> Glycine + L-Methionine in the cytosol. aminopeptidase (EC 3.4.13.18), encoded by 596325_._3_._peg_._580 or 596325_._3_._peg_._453.
- H2O + Gly-Leu <=> Glycine + L-Leucine in the cytosol. Gly-Leu aminopeptidase (EC 3.4.11.2), encoded by 596325_._3_._peg_._580 or 596325_._3_._peg_._453.
- H2O + Glycodeoxycholate <=> Glycine + Deoxycholate in the cytosol. Glycodeoxycholate amidohydrolase (EC 3.5.1.24), encoded by 596325_._3_._peg_._1006.
- H2O + gly-asn-L <=> Glycine + L-Asparagine in the cytosol. methionyl aminopeptidase, encoded by 596325_._3_._peg_._580 or 596325_._3_._peg_._453.
- H2O + Taurodeoxycholate <=> Taurine + Deoxycholate in the cytosol. Taurodeoxycholate amidohydrolase (EC 3.5.1.24), encoded by 596325_._3_._peg_._1006.
- ATP + L-Tyrosine + L-Cysteine + 1-deoxy-D-xylulose5-phosphate => H2O + CO2 + PPi + AMP + L-Alanine + 2 H+ + 4-Methyl-5--2-phosphoethyl-thiazole + 4-Hydroxy-benzylalcohol in the cytosol. thiazole phosphate synthesis, encoded by 596325_._3_._peg_._882.
- ATP + H+ + ribose-5-phosphate <=> ADP + Ribose 1,5-bisphosphate in the cytosol. ATP:D-ribose-5-phosphate 1-phosphotransferase (EC 2.7.1.18), encoded by 596325_._3_._peg_._1539.
- CTP + 1,2-diisohexadecanoyl-sn-glycerol 3-phosphate <=> PPi + H+ + CDP-1,2-diisohexadecanoylglycerol in the cytosol. isohexadecanoyl-phosphatidate cytidylyltransferase (EC 2.7.7.41), encoded by 596325_._3_._peg_._392.
- Glycerol-3-phosphate + CDP-1,2-diisohexadecanoylglycerol <=> CMP + Diisohexadecanoylphosphatidylglycerophosphate in the cytosol. isohexadecanoyl-CDPdiacylglycerol:sn-glycerol-3-phosphate 3-phosphatidyltransferase (EC 2.7.8.5), encoded by 596325_._3_._peg_._537.
- CMP-N-acetylneuraminate + GT1a <=> CMP + H+ + GQ1 in the cytosol. rxn03463 (EC 2.4.99.8), encoded by 596325_._3_._peg_._446.
- ATP + Nucleoside phosphate <=> ADP + NDP in the cytosol. ATP:nucleoside-phosphate phosphotransferase (EC 2.7.4.4), encoded by 596325_._3_._peg_._442.
- CTP + 1,2-ditetradec-7-enoyl-sn-glycerol 3-phosphate <=> PPi + H+ + CDP-1,2-ditetradec-7-enoylglycerol in the cytosol. CDP-diacylglycerol synthetase (n-C14:1) (EC 2.7.7.41), encoded by 596325_._3_._peg_._392.
- Glycerol-3-phosphate + CDP-1,2-ditetradec-7-enoylglycerol <=> CMP + Phosphatidylglycerophosphate ditetradec-7-enoyl in the cytosol. Phosphatidylglycerol synthase (n-C14:1) (EC 2.7.8.5), encoded by 596325_._3_._peg_._537.
- H2O + Glycerophosphoglycerol <=> H+ + Glycerol-3-phosphate + Glycerol in the cytosol. Glycerophosphodiester phosphodiesterase (Glycerophosphoglycerol) (EC 3.1.4.46), encoded by 596325_._3_._peg_._1230.
- Glycerol-3-phosphate + CDP-1,2-diisopentadecanoylglycerol <=> CMP + Diisopentadecanoylphosphatidylglycerophosphate in the cytosol. isopentadecanoyl-CDPdiacylglycerol:sn-glycerol-3-phosphate 3-phosphatidyltransferase (EC 2.7.8.5), encoded by 596325_._3_._peg_._537.
- Glycerol-3-phosphate + CDP-1,2-dianteisopentadecanoylglycerol <=> CMP + Dianteisopentadecanoylphosphatidylglycerophosphate in the cytosol. anteisopentadecanoyl-CDPdiacylglycerol:sn-glycerol-3-phosphate 3-phosphatidyltransferase (EC 2.7.8.5), encoded by 596325_._3_._peg_._537.
- Glycerol-3-phosphate + CDP-1,2-dihexadecanoylglycerol <=> CMP + Phosphatidylglycerophosphate dihexadecanoyl in the cytosol. Phosphatidylglycerol synthase (n-C16:0) (EC 2.7.8.5), encoded by 596325_._3_._peg_._537.
- Glycerol-3-phosphate + CDP-1,2-dioctadec-11-enoylglycerol <=> CMP + Phosphatidylglycerophosphate dioctadec-11-enoyl in the cytosol. Phosphatidylglycerol synthase (n-C18:1) (EC 2.7.8.5), encoded by 596325_._3_._peg_._537.
- Glycerol-3-phosphate + CDP-1,2-dioctadecanoylglycerol <=> CMP + Phosphatidylglycerophosphate dioctadecanoyl in the cytosol. Phosphatidylglycerol synthase (n-C18:0) (EC 2.7.8.5), encoded by 596325_._3_._peg_._537.
- Glycerol-3-phosphate + CDP-1,2-dianteisoheptadecanoylglycerol <=> CMP + Dianteisoheptadecanoylphosphatidylglycerophosphate in the cytosol. anteisoheptadecanoyl-CDPdiacylglycerol:sn-glycerol-3-phosphate 3-phosphatidyltransferase (EC 2.7.8.5), encoded by 596325_._3_._peg_._537.
- H2O + Dianteisoheptadecanoylphosphatidylglycerophosphate => Phosphate + H+ + Dianteisoheptadecanoylphosphatidylglycerol in the cytosol. anteisoheptadecanoyl-Phosphatidylglycerophosphate phosphohydrolase (EC 3.1.3.27), no gene assigned.
- 2 Dianteisoheptadecanoylphosphatidylglycerol => Glycerol + Anteisoheptadecanoylcardiolipin (B. subtilis) in the cytosol. anteisoheptadecanoyl-cardiolipin synthase, no gene assigned.
- Glycerol-3-phosphate + CDP-1,2-ditetradecanoylglycerol <=> CMP + Phosphatidylglycerophosphate ditetradecanoyl in the cytosol. Phosphatidylglycerol synthase (n-C14:0) (EC 2.7.8.5), encoded by 596325_._3_._peg_._537.
- Glycerol-3-phosphate + CDP-1,2-diisoheptadecanoylglycerol <=> CMP + Diisoheptadecanoylphosphatidylglycerophosphate in the cytosol. isoheptadecanoyl-CDPdiacylglycerol:sn-glycerol-3-phosphate 3-phosphatidyltransferase (EC 2.7.8.5), encoded by 596325_._3_._peg_._537.
- H2O + Diisoheptadecanoylphosphatidylglycerophosphate => Phosphate + H+ + Diisoheptadecanoylphosphatidylglycerol in the cytosol. isoheptadecanoyl-Phosphatidylglycerophosphate phosphohydrolase (EC 3.1.3.27), no gene assigned.
- 2 Diisoheptadecanoylphosphatidylglycerol => Glycerol + Isoheptadecanoylcardiolipin (B. subtilis) in the cytosol. isoheptadecanoyl-cardiolipin synthase, no gene assigned.
- Glycerol-3-phosphate + CDP-1,2-diisotetradecanoylglycerol <=> CMP + Diisotetradecanoylphosphatidylglycerophosphate in the cytosol. isotetradecanoyl-CDPdiacylglycerol:sn-glycerol-3-phosphate 3-phosphatidyltransferase (EC 2.7.8.5), encoded by 596325_._3_._peg_._537.
- Glycerol-3-phosphate + CDP-1,2-didodecanoylglycerol <=> CMP + Phosphatidylglycerophosphate didodecanoyl in the cytosol. Phosphatidylglycerol synthase (n-C12:0) (EC 2.7.8.5), encoded by 596325_._3_._peg_._537.
- Glycerol-3-phosphate + CDP-1,2-dihexadec-9-enoylglycerol <=> CMP + Phosphatidylglycerophosphate dihexadec-9-enoyl in the cytosol. Phosphatidylglycerol synthase (n-C16:1) (EC 2.7.8.5), encoded by 596325_._3_._peg_._537.
- 2 H+ + Glycerol-3-phosphate + ocdca => H2O + 2-octadecanoyl-sn-glycerol 3-phosphate in the cytosol. Lysophospholipase L2 (2-acylglycerophosphotidate, n-C18:0) (EC 3.1.1.5), no gene assigned.
- H+ + ocdca + 2-octadecanoyl-sn-glycerol 3-phosphate => H2O + 1,2-dioctadecanoyl-sn-glycerol 3-phosphate in the cytosol. Phospholipase A1 (phosphatidate, n-C18:0) (periplasm) (EC 3.1.1.32), no gene assigned.
- CTP + 1,2-dioctadecanoyl-sn-glycerol 3-phosphate <=> PPi + H+ + CDP-1,2-dioctadecanoylglycerol in the cytosol. CDP-diacylglycerol synthetase (n-C18:0) (EC 2.7.7.41), encoded by 596325_._3_._peg_._392.
- L-Serine + CDP-1,2-dioctadecanoylglycerol => CMP + 2 H+ + phosphatidylserine dioctadecanoyl in the cytosol. Phosphatidylserine syntase (n-C18:0) (EC 2.7.8.8), no gene assigned.
- 2 H+ + phosphatidylserine dioctadecanoyl => CO2 + phosphatidylethanolamine dioctadecanoyl in the cytosol. Phosphatidylserine decarboxylase (n-C18:0) (EC 4.1.1.65), no gene assigned.
- ADP + 1,2-dioctadecanoyl-sn-glycerol 3-phosphate => ATP + 1,2-Diacyl-sn-glycerol dioctadecanoyl in the cytosol. diacylglycerol kinase (n-C18:0) (EC 2.7.1.107), no gene assigned.
- UDP-glucose + 1,2-Diacyl-sn-glycerol dioctadecanoyl => UDP + Monoglucosyl-1,2 distearoylglycerol in the cytosol. stearoyl-UDP-glucosyltransferase (monoglucosyl), no gene assigned.
- UDP-glucose + Monoglucosyl-1,2 distearoylglycerol => UDP + Diglucosyl-1,2 distearoylglycerol in the cytosol. stearoyl-UDP-glucosyltransferase (diglucosyl), no gene assigned.
- 24 CDPglycerol + Diglucosyl-1,2 distearoylglycerol <=> 24 CMP + 24 H+ + Stearoyllipoteichoic acid (n=24), linked, unsubstituted in the cytosol. stearoyl-lipoteichoic acid synthesis (n=24), linked, unsubstituted (EC 2.7.8.12), encoded by 596325_._3_._peg_._992.
- 24 UDP-glucose + Stearoyllipoteichoic acid (n=24), linked, unsubstituted <=> 24 UDP + Stearoyllipoteichoic acid (n=24), linked, glucose substituted in the cytosol. stearoyl-lipoteichoic acid synthesis (n=24), linked, glucose substituted (EC 2.4.1.52), encoded by 596325_._3_._peg_._995.
- 24 ATP + 24 D-Alanine + Stearoyllipoteichoic acid (n=24), linked, unsubstituted => 24 PPi + 24 AMP + 48 H+ + Stearoyllipoteichoic acid (n=24), linked, D-alanine substituted in the cytosol. stearoyl-lipoteichoic acid synthesis (n=24), unlinked, D-alanine substituted, encoded by 596325_._3_._peg_._1060.
- 24 UDP-N-acetylglucosamine + Stearoyllipoteichoic acid (n=24), linked, unsubstituted => 24 UDP + Stearoyllipoteichoic acid (n=24), linked, N-acetyl-D-glucosamine in the cytosol. stearoyl-lipoteichoic acid synthesis (n=24), linked, N-acetylglucosamine substituted (EC 2.7.8.-), no gene assigned.
- Glycerol-3-phosphate + fa11coa => CoA + 1-isoheptadecanoyl-sn-glycerol 3-phosphate in the cytosol. isoheptadecanoyl-glycerol-3-phosphate O-acyltransferase (EC 2.3.1.15), no gene assigned.
- fa11coa + 1-isoheptadecanoyl-sn-glycerol 3-phosphate => CoA + H+ + 1,2-diisoheptadecanoyl-sn-glycerol 3-phosphate in the cytosol. isoheptadecanoyl-1-acylglycerol-3-phosphate O-acyltransferase (EC 2.3.1.51), no gene assigned.
- CTP + 1,2-diisoheptadecanoyl-sn-glycerol 3-phosphate <=> PPi + H+ + CDP-1,2-diisoheptadecanoylglycerol in the cytosol. isoheptadecanoyl-phosphatidate cytidylyltransferase (EC 2.7.7.41), encoded by 596325_._3_._peg_._392.
- L-Serine + CDP-1,2-diisoheptadecanoylglycerol => CMP + 2 H+ + Diisoheptadecanoylphosphatidylserine in the cytosol. isoheptadecanoyl-CDPdiacylglycerol-serine O-phosphatidyltransferase (EC 2.7.8.8), no gene assigned.
- 2 H+ + Diisoheptadecanoylphosphatidylserine => CO2 + Diisoheptadecanoylphosphatidylethanolamine in the cytosol. isoheptadecanoyl-phosphatidylserine decarboxylase (EC 4.1.1.65), no gene assigned.
- ADP + 1,2-diisoheptadecanoyl-sn-glycerol 3-phosphate => ATP + 1,2-Diisoheptadecanoyl-sn-glycerol in the cytosol. isoheptadecanoyl-Diacylglycerol kinase (EC 2.7.1.107), no gene assigned.
- UDP-glucose + 1,2-Diisoheptadecanoyl-sn-glycerol => UDP + Monoglucosyl-1,2 diisoheptadecanoylglycerol in the cytosol. isoheptadecanoyl-UDP-glucosyltransferase (monoglucosyl), no gene assigned.
- UDP-glucose + Monoglucosyl-1,2 diisoheptadecanoylglycerol => UDP + Diglucosyl-1,2 diisoheptadecanoylglycerol in the cytosol. isoheptadecanoyl-UDP-glucosyltransferase (diglucosyl), no gene assigned.
- 24 CDPglycerol + Diglucosyl-1,2 diisoheptadecanoylglycerol <=> 24 CMP + 24 H+ + Isoheptadecanoyllipoteichoic acid (n=24), linked, unsubstituted in the cytosol. isoheptadecanoyl-lipoteichoic acid synthesis (n=24), linked, unsubstituted (EC 2.7.8.12), encoded by 596325_._3_._peg_._992.
- 24 UDP-glucose + Isoheptadecanoyllipoteichoic acid (n=24), linked, unsubstituted <=> 24 UDP + Isoheptadecanoyllipoteichoic acid (n=24), linked, glucose substituted in the cytosol. isoheptadecanoyl-lipoteichoic acid synthesis (n=24), linked, glucose substituted (EC 2.4.1.52), encoded by 596325_._3_._peg_._995.
- 24 ATP + 24 D-Alanine + Isoheptadecanoyllipoteichoic acid (n=24), linked, unsubstituted => 24 PPi + 24 AMP + 48 H+ + Isoheptadecanoyllipoteichoic acid (n=24), linked, D-alanine substituted in the cytosol. isoheptadecanoyl-lipoteichoic acid synthesis (n=24), unlinked, D-alanine substituted, encoded by 596325_._3_._peg_._1060.
- 24 UDP-N-acetylglucosamine + Isoheptadecanoyllipoteichoic acid (n=24), linked, unsubstituted => 24 UDP + Isoheptadecanoyllipoteichoic acid (n=24), linked, N-acetyl-D-glucosamine in the cytosol. isoheptadecanoyl-lipoteichoic acid synthesis (n=24), linked, N-acetylglucosamine substituted (EC 2.7.8.-), no gene assigned.
- Glycerol-3-phosphate + fa12coa => CoA + 1-anteisoheptadecanoyl-sn-glycerol 3-phosphate in the cytosol. anteisoheptadecanoyl-glycerol-3-phosphate O-acyltransferase (EC 2.3.1.15), no gene assigned.
- fa12coa + 1-anteisoheptadecanoyl-sn-glycerol 3-phosphate => CoA + H+ + 1,2-dianteisoheptadecanoyl-sn-glycerol 3-phosphate in the cytosol. anteisoheptadecanoyl-1-acylglycerol-3-phosphate O-acyltransferase (EC 2.3.1.51), no gene assigned.
- CTP + 1,2-dianteisoheptadecanoyl-sn-glycerol 3-phosphate <=> PPi + H+ + CDP-1,2-dianteisoheptadecanoylglycerol in the cytosol. anteisoheptadecanoyl-phosphatidate cytidylyltransferase (EC 2.7.7.41), encoded by 596325_._3_._peg_._392.
- L-Serine + CDP-1,2-dianteisoheptadecanoylglycerol => CMP + 2 H+ + Dianteisoheptadecanoylphosphatidylserine in the cytosol. anteisoheptadecanoyl-CDPdiacylglycerol-serine O-phosphatidyltransferase (EC 2.7.8.8), no gene assigned.
- 2 H+ + Dianteisoheptadecanoylphosphatidylserine => CO2 + Dianteisoheptadecanoylphosphatidylethanolamine in the cytosol. anteisoheptadecanoyl-phosphatidylserine decarboxylase (EC 4.1.1.65), no gene assigned.
- ADP + 1,2-dianteisoheptadecanoyl-sn-glycerol 3-phosphate => ATP + 1,2-Dianteisoheptadecanoyl-sn-glycerol in the cytosol. anteisoheptadecanoyl-Diacylglycerol kinase (EC 2.7.1.107), no gene assigned.
- UDP-glucose + 1,2-Dianteisoheptadecanoyl-sn-glycerol => UDP + Monoglucosyl-1,2 dianteisoheptadecanoylglycerol in the cytosol. anteisoheptadecanoyl-UDP-glucosyltransferase (monoglucosyl), no gene assigned.
- UDP-glucose + Monoglucosyl-1,2 dianteisoheptadecanoylglycerol => UDP + Diglucosyl-1,2 dianteisoheptadecanoylglycerol in the cytosol. anteisoheptadecanoyl-UDP-glucosyltransferase (diglucosyl), no gene assigned.
- 24 CDPglycerol + Diglucosyl-1,2 dianteisoheptadecanoylglycerol <=> 24 CMP + 24 H+ + Anteisoheptadecanoyllipoteichoic acid (n=24), linked, unsubstituted in the cytosol. anteisoheptadecanoyl-lipoteichoic acid synthesis (n=24), linked, unsubstituted (EC 2.7.8.12), encoded by 596325_._3_._peg_._992.
- 24 UDP-glucose + Anteisoheptadecanoyllipoteichoic acid (n=24), linked, unsubstituted <=> 24 UDP + Anteisoheptadecanoyllipoteichoic acid (n=24), linked, glucose substituted in the cytosol. anteisoheptadecanoyl-lipoteichoic acid synthesis (n=24), linked, glucose substituted (EC 2.4.1.52), encoded by 596325_._3_._peg_._995.
- 24 ATP + 24 D-Alanine + Anteisoheptadecanoyllipoteichoic acid (n=24), linked, unsubstituted => 24 PPi + 24 AMP + 48 H+ + Anteisoheptadecanoyllipoteichoic acid (n=24), linked, D-alanine substituted in the cytosol. anteisoheptadecanoyl-lipoteichoic acid synthesis (n=24), unlinked, D-alanine substituted, encoded by 596325_._3_._peg_._1060.
- 24 UDP-N-acetylglucosamine + Anteisoheptadecanoyllipoteichoic acid (n=24), linked, unsubstituted => 24 UDP + Anteisoheptadecanoyllipoteichoic acid (n=24), linked, N-acetyl-D-glucosamine in the cytosol. anteisoheptadecanoyl-lipoteichoic acid synthesis (n=24), linked, N-acetylglucosamine substituted (EC 2.7.8.-), no gene assigned.
- NADH + H+ + Menaquinone 8 => NAD + Menaquinol 8 in the cytosol. NADH dehydrogenase (menaquinone-8 & 0 protons) (EC 1.6.5.3), encoded by 596325_._3_._peg_._224 or 596325_._3_._peg_._927.
- NADH + H+ + 2-Demethylmenaquinone 8 => NAD + 2-Demethylmenaquinol 8 in the cytosol. quinone reductase (EC 1.6.5.2, 1.6.5.3), encoded by 596325_._3_._peg_._224 or 596325_._3_._peg_._927.
- CMP-N-acetylneuraminate + GD1a <=> CMP + H+ + GT1b in the cytosol. rxn03185 (EC 2.4.99.8), encoded by 596325_._3_._peg_._446.
- ATP + Volemulose <=> ADP + Sedoheptulose 1-phosphate in the cytosol. ATP:sedoheptulose 1-phosphotransferase (EC 2.7.1.3), encoded by 596325_._3_._peg_._1141.
- NADH + 2 H+ + Riboflavin <=> NAD + Reduced riboflavin in the cytosol. reduced-riboflavin:NAD+ oxidoreductase (EC 1.5.1.30, 1.5.1.41), encoded by 596325_._3_._peg_._449.
- NAD + TTP <=> NADP + H+ + dTDP in the cytosol. NAD kinase (dTTP) (EC 2.7.1.23), encoded by 596325_._3_._peg_._550.
- H2O + gly-pro-L => Glycine + L-Proline in the cytosol. methionyl aminopeptidase, encoded by 596325_._3_._peg_._580 or 596325_._3_._peg_._453.
- CTP + 1,2-diisotetradecanoyl-sn-glycerol 3-phosphate <=> PPi + H+ + CDP-1,2-diisotetradecanoylglycerol in the cytosol. isotetradecanoyl-phosphatidate cytidylyltransferase (EC 2.7.7.41), encoded by 596325_._3_._peg_._392.
- L-Lactate + Ubiquinone-8 => Pyruvate + Ubiquinol-8 in the cytosol. lactate oxidation (EC 1.1.2.3), encoded by 596325_._3_._peg_._329.
- H2O + H+ + Biuret <=> CO2 + NH3 + Urea in the cytosol. Biuret amidohydrolase (EC 3.5.1.84), encoded by 596325_._3_._peg_._788 or 596325_._3_._peg_._871.
- ATP + NH3 + Undecaprenyl-diphospho-N-acetylmuramoyl-(N-acetylglucosamine)-L-alanyl-D-glutamyl-L-lysyl-D-alanyl-D-alanine => ADP + Phosphate + H+ + Undecaprenyl-diphospho-N-acetylmuramoyl-(N-acetylglucosamine)-L-alanyl-D-glutaminyl-L-lysyl-D-alanyl-D-alanine in the cytosol. Undecaprenyl-diphospho-N-acetylmuramoyl-(N-acetylglucosamine)- (EC 6.3.1.2), encoded by 596325_._3_._peg_._150.
- H+ + dATP + GMP <=> GDP + dADP in the cytosol. guanylate kinase (GMP:dATP), encoded by 596325_._3_._peg_._442.
- NAD + 5beta-Cholestane-3alpha,7alpha,26-triol <=> NADH + H+ + 3alpha,7alpha-Dihydroxy-5beta-cholestan-26-al in the cytosol. rxn03282 (EC 1.1.1.1), encoded by 596325_._3_._peg_._117 or 596325_._3_._peg_._1303 or 596325_._3_._peg_._748.
- H2O + Brachiose => 2 D-Glucose in the cytosol. Isomaltose 6-alpha-D-glucanohydrolase (EC 3.2.1.10), encoded by 596325_._3_._peg_._1039.
- H2O + Maltopentaose <=> D-Glucose + Maltotetraose in the cytosol. Maltodextrin glucosidase (maltopentaose), encoded by 596325_._3_._peg_._1039.
- H2O + Maltohexaose <=> D-Glucose + Maltopentaose in the cytosol. Maltodextrin glucosidase (maltohexaose), encoded by 596325_._3_._peg_._1039.
- H2O + Maltotetraose <=> D-Glucose + Amylotriose in the cytosol. Maltodextrin glucosidase (maltotetraose), encoded by 596325_._3_._peg_._1039.
- D-Glucose <=> D-Fructose in the cytosol. D-glucose aldose-ketose-isomerase (EC 5.3.1.5), encoded by 596325_._3_._peg_._1544.
- ATP + D-Fructose <=> ADP + H+ + D-fructose-6-phosphate in the cytosol. ATP:D-fructose 6-phosphotransferase (EC 2.7.1.1, 2.7.1.4), encoded by 596325_._3_._peg_._34.
- ITP + D-fructose-6-phosphate <=> H+ + IDP + D-fructose-1,6-bisphosphate in the cytosol. ITP:D-fructose-6-phosphate 1-phosphotransferase (EC 2.7.1.11), encoded by 596325_._3_._peg_._1082 or 596325_._3_._peg_._1083.
- UTP + D-fructose-6-phosphate <=> UDP + H+ + D-fructose-1,6-bisphosphate in the cytosol. UTP:D-fructose-6-phosphate 1-phosphotransferase (EC 2.7.1.11), encoded by 596325_._3_._peg_._1082 or 596325_._3_._peg_._1083.
- ADP + D-fructose-6-phosphate <=> AMP + 2 H+ + D-fructose-1,6-bisphosphate in the cytosol. ADP:D-fructose-6-phosphate 1-phosphotransferase (EC 2.7.1.146), encoded by 596325_._3_._peg_._1512 or 596325_._3_._peg_._600.
- CTP + D-fructose-6-phosphate <=> H+ + CDP + D-fructose-1,6-bisphosphate in the cytosol. CTP:D-fructose-6-phosphate 1-phosphotransferase (EC 2.7.1.11), encoded by 596325_._3_._peg_._1082 or 596325_._3_._peg_._1083.
- D-mannose-6-phosphate <=> D-fructose-6-phosphate in the cytosol. D-mannose-6-phosphate aldose-ketose-isomerase (EC 5.3.1.8), encoded by 596325_._3_._peg_._1125.